GCA_036503815.1 (dienerlab/2026_strain_course): menaquinol-13 biosynthesis
Organism: an organism or community that the file does not name
5 reactions and 2 genes.

1. rxn04674, EC 2.1.1.163
   S-Adenosyl-L-methionine + Demethylphylloquinone => H+ + S-Adenosyl-homocysteine + Vitamin K1  (cytosol)
   Genes: AP027764_1_4425

2. 1,4-dihydroxy-2-naphthoate octaprenyltransferase, EC 2.5.1.74
   1-4-Dihydroxy-2-naphthoate + Farnesylfarnesylgeraniol => PPi + CO2 + 2-Demethylmenaquinol 8  (cytosol)
   Genes: AP027764_1_4326

3. S-adenosylmethione:2-demthylmenaquinole methyltransferase (menaquinone 8), EC 2.1.1.163
   S-Adenosyl-L-methionine + 2-Demethylmenaquinol 8 => H+ + S-Adenosyl-homocysteine + Menaquinol 8  (cytosol)
   Genes: AP027764_1_4425

4. 1-4-dihydroxy-2-naphthoate-hexaprenyltransferase, EC 2.5.1.74
   1-4-Dihydroxy-2-naphthoate + all-trans-Hexaprenyl diphosphate => PPi + CO2 + 2-[(2E,6E,10E,14E,18E)-3,7,11,15,19,23-hexamethyltetracosa-2,6,10,14,18,22-hexaen-1-yl]naphthalene-1,4-diol  (cytosol)
   Genes: AP027764_1_4326

5. RXN-9220, EC 2.1.1.163
   S-Adenosyl-L-methionine + 2-[(2E,6E,10E,14E,18E)-3,7,11,15,19,23-hexamethyltetracosa-2,6,10,14,18,22-hexaen-1-yl]naphthalene-1,4-diol => H+ + S-Adenosyl-homocysteine + Menaquinol6  (cytosol)
   Genes: AP027764_1_4425

Genes: AP027764_1_4425, AP027764_1_4326